De Novo Triacylglycerol Biosynthesis TG(21:0/i-12:0/i-15:0) (SMP0035683, PW036585)

Organism: Homo sapiens
Category: Metabolite Pathway / Metabolic

Description:
A triglyceride (TG, triacylglycerol, TAG, or triacylglyceride) is an ester derived from glycerol and three fatty acids. Triglycerides are the main constituents of body fat in humans and other animals, as well as vegetable fat. They are also present in the blood to enable the bidirectional transference of adipose fat and blood glucose from the liver, and are a major component of human skin oils. (Wikipedia) De novo biosynthesis of triglycerides is also known as the phosphatidic acid pathway, and it is mainly associated with the liver and adipose tissue. All membrane-localized enzymes are coloured dark green in the image. First, dihydroxyacetone phosphate (or glycerone phosphate) from glycolysis is used by the cytosolic enzyme glycerol-3-phosphate dehydrogenase [NAD(+)] to synthesize sn-glycerol 3-phosphate. Second, the mitochondrial outer membrane enzyme glycerol-3-phosphate acyltransferase esterifies an acyl-group to the sn-1 position of sn-glycerol 3-phosphate to form 1-acyl-sn-glycerol 3-phosphate (lysophosphatidic acid or LPA). The next three steps are localized to the endoplasmic reticulum membrane. The enzyme 1-acyl-sn-glycerol-3-phosphate acyltransferase converts LPA into phosphatidic acid (1,2-diacyl-sn-glycerol 3-phosphate) by esterifying an acyl-group to the sn-2 position of the glycerol backbone. Next, magnesium-dependent phosphatidate phosphatase catalyzes the conversion of phosphatidic acid into diacylglycerol. Last, the enzyme diacylglycerol O-acyltransferase synthesizes triacylglycerol from diacylglycerol and a fatty acyl-CoA.

Reactions and transport:
1. NADH + Dihydroxyacetone phosphate + Hydrogen Ion => NAD + Glycerol 3-phosphate; enzyme: Glycerol-3-phosphate dehydrogenase [NAD(+)], cytoplasmic (GPD1)
2. Heneicosanoyl-CoA + Glycerol 3-phosphate => Coenzyme A + LPA(21:0/0:0); enzyme: Glycerol-3-phosphate acyltransferase 1, mitochondrial (GPAM)
3. LPA(21:0/0:0) + Isododecanoyl-CoA => Coenzyme A + PA(21:0/i-12:0); enzyme: 1-acyl-sn-glycerol-3-phosphate acyltransferase alpha (AGPAT1)
4. PA(21:0/i-12:0) + Water => Phosphate + DG(21:0/i-12:0/0:0); enzyme: Phosphatidate phosphatase LPIN1 (LPIN1)
5. Isopentadecanoyl-CoA + DG(21:0/i-12:0/0:0) => Coenzyme A + TG(21:0/i-12:0/i-15:0); enzyme: Diacylglycerol O-acyltransferase 1 (DGAT1)

Linked pathways:
Glycolysis via Dihydroxyacetone phosphate

Proteins:
Glycerol-3-phosphate acyltransferase 1, mitochondrial (GPAM, Q9HCL2); Glycerol-3-phosphate dehydrogenase [NAD(+)], cytoplasmic (GPD1, P21695); 1-acyl-sn-glycerol-3-phosphate acyltransferase alpha (AGPAT1, Q99943); Diacylglycerol O-acyltransferase 1 (DGAT1, O75907); Phosphatidate phosphatase LPIN1 (LPIN1, Q14693)

Metabolites:
Coenzyme A; DG(21:0/i-12:0/0:0); Dihydroxyacetone phosphate; Glycerol 3-phosphate; Heneicosanoyl-CoA; Hydrogen Ion; Isododecanoyl-CoA; Isopentadecanoyl-CoA; LPA(21:0/0:0); NAD; NADH; PA(21:0/i-12:0); Phosphate; TG(21:0/i-12:0/i-15:0); Water

References:
PMID 18238778, PMID 21873652, PMID 16214399, PMID 8944226, PMID 24549054, PMID 7772607, PMID 14702039, PMID 17974005